Model Exported from COBRA Toolbox (hongzhonglu/yeast_GEM_multi_omics_analysis): Transport [c, e]
Organism: Saccharomyces cerevisiae S288C
244 reactions and 111 genes.

reaction | equation | compartment | EC | gene rule | PMID
ATPase, cytosolic | ATP + H2O → ADP + H+ + phosphate | cytoplasm | - | (PMP1 and PMP2 and PMA1) or (PMP1 and PMP2 and PMA2) or YND1 | -
(R)-mevalonate transport | (R)-mevalonate (s_0029) ⇌ (R)-mevalonate (s_0028) | cytoplasm | - | AQR1 or JEN1 | -
(R,R)-butanediol transport | (R,R)-2,3-butanediol (s_0035) ⇌ (R,R)-2,3-butanediol (s_0036) | cytoplasm | - | - | -
2-methylbutyl transport | 2-methylbutyl acetate (s_0172) → 2-methylbutyl acetate (s_0173) | cytoplasm | - | - | -
5-formyltetrahydrofolic acid transport | 5-formyltetrahydrofolic acid (s_0320) ⇌ 5-formyltetrahydrofolic acid (s_0319) | cytoplasm | - | - | -
acetic ester transport | ethyl acetate (s_0685) → ethyl acetate (s_0686) | cytoplasm | - | - | -
adenine transport | adenine (s_0384) + H+ (s_0796) → adenine (s_0383) + H+ (s_0794) | cytoplasm | - | FCY2 or FCY21 or FCY22 | -
adenosine transport | adenosine (s_0387) + H+ (s_0796) → adenosine (s_0386) + H+ (s_0794) | cytoplasm | - | FUN26 | -
ammonia transport | ammonium (s_0420) ⇌ ammonium (s_0419) | cytoplasm | - | ATO3 or MEP1 or MEP2 or MEP3 | -
biotin uptake | biotin (s_0452) + H+ (s_0796) → biotin (s_0451) + H+ (s_0794) | cytoplasm | - | VHT1 | -
cytidine transport | cytidine (s_0544) + H+ (s_0796) → cytidine (s_0543) + H+ (s_0794) | cytoplasm | - | FUN26 | -
cytosine transport | cytosine (s_0546) + H+ (s_0796) → cytosine (s_0545) + H+ (s_0794) | cytoplasm | - | FCY2 or FCY21 or FCY22 or TPN1 | -
D-fructose transport | D-fructose (s_0554) → D-fructose (s_0553) | cytoplasm | - | HXT15 or HXT7 or HXT6 or HXT3 or HXT13 or HXT10 or HXT4 or HXT1 or HXT5 or HXT8 or HXT9 or HXT16 or HXT2 or HXT17 or HXT11 | -
D-mannose transport | D-mannose (s_0572) + H+ (s_0796) → D-mannose (s_0571) + H+ (s_0794) | cytoplasm | - | HXT15 or HXT7 or HXT1 or HXT6 or HXT3 or HXT13 or HXT10 or HXT5 or HXT8 or HXT9 or HXT16 or HXT17 or HXT11 | -
episterol transport | episterol (s_0659) ⇌ episterol (s_0657) | cytoplasm | - | PDR11 or AUS1 | -
ergosterol transport | ergosterol (s_0668) ⇌ ergosterol (s_0666) | cytoplasm | - | PDR11 or AUS1 | -
ethanolamine transport | ethanolamine (s_0684) ⇌ ethanolamine (s_0683) | cytoplasm | - | HNM1 | -
fecosterol transport | fecosterol (s_0702) ⇌ fecosterol (s_0700) | cytoplasm | - | PDR11 or AUS1 | -
folic acid transport | folate (s_0720) ⇌ folate (s_0719) | cytoplasm | - | - | -
glucose transport | D-glucose (s_0565) → D-glucose (s_0563) | cytoplasm | - | HXT15 or MPH2 or HXT7 or HXT6 or HXT3 or STL1 or HXT13 or HXT10 or HXT4 or HXT1 or HXT5 or HXT8 or HXT9 or HXT16 or MPH3 or GAL2 or HXT2 or HXT17 or HXT11 or CIN10 | -
glutathione transport | glutathione (s_0751) → glutathione (s_0750) | cytoplasm | - | OPT1 | -
glycine transport | H+ (s_0796) + L-glycine (s_1004) ⇌ H+ (s_0794) + L-glycine (s_1003) | cytoplasm | - | AGP1 or GAP1 or TAT2 or PUT4 or DIP5 | -
guanine transport | guanine (s_0788) + H+ (s_0796) ⇌ guanine (s_0787) + H+ (s_0794) | cytoplasm | - | FCY2 or FCY21 or FCY22 | -
inositol transport | H+ (s_0796) + myo-inositol (s_1154) → H+ (s_0794) + myo-inositol (s_1153) | cytoplasm | - | ITR1 or ITR2 | -
iron (II) transport | iron(2+) (s_0925) → iron(2+) (s_0924) | cytoplasm | - | FET4 or FET3 | -
isoamyl acetate transport | isoamyl acetate (s_0927) → isoamyl acetate (s_0928) | cytoplasm | - | - | -
isobutyl acetate transport | isobutyl acetate (s_0935) → isobutyl acetate (s_0936) | cytoplasm | - | - | -
L-alanine transport | H+ (s_0796) + L-alanine (s_0956) ⇌ H+ (s_0794) + L-alanine (s_0955) | cytoplasm | - | AGP1 or GAP1 or PUT4 or DIP5 | -
L-arganine transport | H+ (s_0796) + L-arginine (s_0966) ⇌ H+ (s_0794) + L-arginine (s_0965) | cytoplasm | - | CAN1 or GAP1 or ALP1 | -
L-asparagine transport | H+ (s_0796) + L-asparagine (s_0970) ⇌ H+ (s_0794) + L-asparagine (s_0969) | cytoplasm | - | AGP1 or GNP1 or GAP1 or DIP5 | -
L-aspartate transport | H+ (s_0796) + L-aspartate (s_0974) ⇌ H+ (s_0794) + L-aspartate (s_0973) | cytoplasm | - | AGP3 or GAP1 or DIP5 | -
L-carnitine transport | (R)-carnitine (s_0022) ⇌ (R)-carnitine (s_0021) | cytoplasm | - | AGP2 | -
L-cystine transport | H+ (s_0796) + L-cysteine (s_0982) ⇌ H+ (s_0794) + L-cysteine (s_0981) | cytoplasm | - | BAP2 or TAT1 or AGP1 or BAP3 or GNP1 or GAP1 or TAT2 | -
L-glutamate transport | H+ (s_0796) + L-glutamate (s_0992) ⇌ H+ (s_0794) + L-glutamate (s_0991) | cytoplasm | - | AGP1 or AGP3 or GAP1 or DIP5 | -
L-glutamine transport | H+ (s_0796) + L-glutamine (s_1000) ⇌ H+ (s_0794) + L-glutamine (s_0999) | cytoplasm | - | AGP1 or GNP1 or GAP1 or DIP5 | -
L-histidine transport | H+ (s_0796) + L-histidine (s_1007) ⇌ H+ (s_0794) + L-histidine (s_1006) | cytoplasm | - | TAT1 or HIP1 or GAP1 | -
L-isoleucine transport | H+ (s_0796) + L-isoleucine (s_1017) ⇌ H+ (s_0794) + L-isoleucine (s_1016) | cytoplasm | - | BAP2 or TAT1 or AGP1 or BAP3 or GAP1 | -
L-leucine transport | H+ (s_0796) + L-leucine (s_1022) ⇌ H+ (s_0794) + L-leucine (s_1021) | cytoplasm | - | BAP2 or TAT1 or AGP1 or BAP3 or GNP1 or GAP1 | -
L-lysine transport | H+ (s_0796) + L-lysine (s_1026) ⇌ H+ (s_0794) + L-lysine (s_1025) | cytoplasm | - | GAP1 or LYP1 | -
L-methionine transport | H+ (s_0796) + L-methionine (s_1030) ⇌ H+ (s_0794) + L-methionine (s_1029) | cytoplasm | - | BAP2 or AGP1 or BAP3 or GNP1 or MUP1 or MUP3 or GAP1 | -
L-phenylalanine transport | H+ (s_0796) + L-phenylalanine (s_1033) ⇌ H+ (s_0794) + L-phenylalanine (s_1032) | cytoplasm | - | BAP2 or AGP1 or BAP3 or GAP1 or TAT2 | -
L-proline transport | H+ (s_0796) + L-proline (s_1036) ⇌ H+ (s_0794) + L-proline (s_1035) | cytoplasm | - | GAP1 or PUT4 | -
L-serine transport | H+ (s_0796) + L-serine (s_1041) ⇌ H+ (s_0794) + L-serine (s_1039) | cytoplasm | - | AGP1 or GNP1 or AGP3 or GAP1 or DIP5 or TMS1 | -
L-threonine transport | H+ (s_0796) + L-threonine (s_1046) ⇌ H+ (s_0794) + L-threonine (s_1045) | cytoplasm | - | AGP1 or GNP1 or GAP1 | -
L-tryptophan transport | H+ (s_0796) + L-tryptophan (s_1049) ⇌ H+ (s_0794) + L-tryptophan (s_1048) | cytoplasm | - | BAP2 or TAT1 or BAP3 or GAP1 or TAT2 | -
L-tyrosine transport | H+ (s_0796) + L-tyrosine (s_1052) ⇌ H+ (s_0794) + L-tyrosine (s_1051) | cytoplasm | - | BAP2 or TAT1 or AGP1 or BAP3 or GAP1 or TAT2 | -
L-valine transport | H+ (s_0796) + L-valine (s_1057) ⇌ H+ (s_0794) + L-valine (s_1056) | cytoplasm | - | BAP2 or TAT1 or AGP1 or BAP3 or GAP1 | -
lanosterol transport | lanosterol (s_1061) ⇌ lanosterol (s_1059) | cytoplasm | - | PDR11 or AUS1 | -
nicotinate transport | nicotinate (s_1220) ⇌ nicotinate (s_1219) | cytoplasm | - | TNA1 | -
orntithine transport | H+ (s_0796) + ornithine (s_1267) ⇌ H+ (s_0794) + ornithine (s_1266) | cytoplasm | - | GAP1 | -
phenethyl acetate transport | phenethyl acetate (s_1316) → phenethyl acetate (s_1317) | cytoplasm | - | - | -
phosphate transport | H+ (s_0796) + phosphate (s_1324) ⇌ H+ (s_0794) + phosphate (s_1322) | cytoplasm | - | PHO89 or PHO87 or PHO90 or PHO84 or PHO91 | -
potassium transport | H+ (s_0796) + potassium (s_1374) ⇌ H+ (s_0794) + potassium (s_1373) | cytoplasm | - | NHX1 or TRK1 | -
pyridoxine symport | H+ (s_0796) + pyridoxine (s_1397) ⇌ H+ (s_0794) + pyridoxine (s_1396) | cytoplasm | - | TPN1 | -
S-adenosyl-L-methionine transport | H+ (s_0796) + S-adenosyl-L-methionine (s_1418) → H+ (s_0794) + S-adenosyl-L-methionine (s_1416) | cytoplasm | - | SAM3 | -
S-methylmethionine permease | H+ (s_0796) + S-methyl-L-methionine (s_1425) → H+ (s_0794) + S-methyl-L-methionine (s_1424) | cytoplasm | - | MMP1 | -
sodium proton antiporter | H+ (s_0796) + sodium (s_1437) ⇌ H+ (s_0794) + sodium (s_1438) | cytoplasm | - | NHX1 or NHA1 | -
spermine transport | H+ (s_0794) + spermine (s_1443) ⇌ H+ (s_0796) + spermine (s_1442) | cytoplasm | - | TPO2 or TPO1 or TPO4 or TPO3 | -
sulfate uniport | sulphate (s_1468) → sulphate (s_1467) | cytoplasm | - | SUL1 or SUL2 | -
sulfite transport | sulphite (s_1469) → sulphite (s_1470) | cytoplasm | - | SSU1 | -
taurine transport | taurine (s_1471) ⇌ taurine (s_1472) | cytoplasm | - | - | -
thiamine transport | H+ (s_0796) + thiamine (s_1490) → H+ (s_0794) + thiamine (s_1489) | cytoplasm | - | THI7 or NRT1 or THI72 | -
uracil transport | H+ (s_0796) + uracil (s_1551) → H+ (s_0794) + uracil (s_1550) | cytoplasm | - | FUR4 | -
uridine transport | H+ (s_0796) + uridine (s_1557) → H+ (s_0794) + uridine (s_1556) | cytoplasm | - | FUI1 | -
water diffusion | H2O (s_0805) ⇌ H2O (s_0803) | cytoplasm | - | AQY2 or AQY1 | -
2-isopropylmalate transport | 2-isopropylmalate (s_0162) ⇌ 2-isopropylmalate (s_0163) | cytoplasm | - | - | -
2-methyl-1-butanol transport | 2-methylbutanol (s_0169) ⇌ 2-methylbutanol (s_0170) | cytoplasm | - | - | -
2-methylbutanal transport | 2-methylbutanal (s_0166) ⇌ 2-methylbutanal (s_0167) | cytoplasm | - | - | -
2-methylpropanal transport | isobutyraldehyde (s_0937) ⇌ isobutyraldehyde (s_0938) | cytoplasm | - | - | -
2-phenylethanol transport | 2-phenylethanol (s_0186) ⇌ 2-phenylethanol (s_0185) | cytoplasm | - | - | -
3-methyl-oxopentanoate trasport | (S)-3-methyl-2-oxopentanoate (s_0058) ⇌ (S)-3-methyl-2-oxopentanoate (s_0056) | cytoplasm | - | - | -
3-methylbutanal transport | 3-methylbutanal (s_0234) ⇌ 3-methylbutanal (s_0235) | cytoplasm | - | - | -
4-aminobenzoate transport | 4-aminobenzoate (s_0271) ⇌ 4-aminobenzoate (s_0272) | cytoplasm | - | - | -
7,8-diaminononanoate transport | 7,8-diaminononanoate (s_0342) ⇌ 7,8-diaminononanoate (s_0341) | cytoplasm | - | - | -
acetaldehyde transport | acetaldehyde (s_0360) ⇌ acetaldehyde (s_0359) | cytoplasm | - | - | -
citrate transport | citrate (s_0523) ⇌ citrate (s_0522) | cytoplasm | - | - | -
CO2 transport | CO2 (s_0456) ⇌ CO2 (s_0458) | cytoplasm | - | - | -
D-glucosamine 6-phosphate uniport | alpha-D-glucosamine 6-phosphate (s_0413) ⇌ alpha-D-glucosamine 6-phosphate (s_0412) | cytoplasm | - | - | -
deoxyadenosine transport | 2'-deoxyadenosine (s_0133) → 2'-deoxyadenosine (s_0132) | cytoplasm | - | - | -
deoxycytidine transport | deoxycytidine (s_0611) → deoxycytidine (s_0610) | cytoplasm | - | - | -
deoxyguanosine transport | 2'-deoxyguanosine (s_0135) → 2'-deoxyguanosine (s_0134) | cytoplasm | - | - | -
deoxyinosine transport | 2'-deoxyinosine (s_0137) → 2'-deoxyinosine (s_0136) | cytoplasm | - | - | -
deoxyuridine transport | 2'-deoxyuridine (s_0139) → 2'-deoxyuridine (s_0138) | cytoplasm | - | FUI1 | -
dTTP uniport | dTTP (s_0651) ⇌ dTTP (s_0650) | cytoplasm | - | - | -
ethanol transport | ethanol (s_0680) ⇌ ethanol (s_0681) | cytoplasm | - | - | -
myristate (n-C14:0) transport | myristate (s_1163) ⇌ myristate (s_1161) | cytoplasm | - | - | -
formate transport | formate (s_0723) ⇌ formate (s_0722) | cytoplasm | - | AQR1 | -
formate transport | fumarate (s_0726) ⇌ fumarate (s_0725) | cytoplasm | - | - | -
glycoaldehyde transport | glycolaldehyde (s_0776) ⇌ glycolaldehyde (s_0775) | cytoplasm | - | - | -
glyoxylate transport | glyoxylate (s_0779) ⇌ glyoxylate (s_0780) | cytoplasm | - | AQR1 | -
guanosine transport | guanosine (s_0791) → guanosine (s_0790) | cytoplasm | - | - | -
H+ diffusion | H+ (s_0796) → H+ (s_0794) | cytoplasm | - | - | -
hexadecanoate (n-C16:0) transport | palmitate (s_1288) ⇌ palmitate (s_1286) | cytoplasm | - | FAT1 | -
hexadecenoate (n-C16:1) transport | palmitoleate (s_1295) ⇌ palmitoleate (s_1293) | cytoplasm | - | FAT1 | -
hypoxanthine transport | hypoxanthine (s_0844) ⇌ hypoxanthine (s_0843) | cytoplasm | - | - | -
indole-3-acetaldehyde transport | indol-3-ylacetaldehyde (s_0850) ⇌ indol-3-ylacetaldehyde (s_0851) | cytoplasm | - | - | -
inosine transport | inosine (s_0857) → inosine (s_0856) | cytoplasm | - | - | -
isoamyl alcohol transport | isoamylol (s_0929) ⇌ isoamylol (s_0930) | cytoplasm | - | - | -
isobutyl alcohol transport | isobutanol (s_0932) ⇌ isobutanol (s_0933) | cytoplasm | - | - | -
L-arabinitol transport | L-arabinitol (s_0962) ⇌ L-arabinitol (s_0961) | cytoplasm | - | - | -
L-homoserine transport | L-homoserine (s_1015) ⇌ L-homoserine (s_1014) | cytoplasm | - | - | -
L-malate transport | (S)-malate (s_0067) ⇌ (S)-malate (s_0066) | cytoplasm | - | - | -
alpha-ketoglutarate/malate transporter | (S)-malate (s_0067) + 2-oxoglutarate (s_0180) ⇌ (S)-malate (s_0066) + 2-oxoglutarate (s_0181) | cytoplasm | - | - | -
2-oxoglutarate transport | 2-oxoglutarate (s_0181) ⇌ 2-oxoglutarate (s_0180) | cytoplasm | - | - | -
L-sorbose transport | L-sorbose (s_1044) ⇌ L-sorbose (s_1043) | cytoplasm | - | HXT15 or HXT7 or HXT6 or HXT3 or HXT13 or HXT10 or HXT4 or HXT5 or HXT8 or HXT9 or HXT16 or HXT17 or HXT11 | -
NMN transport | NMN (s_1225) → NMN (s_1224) | cytoplasm | - | - | -
O2 transport | oxygen (s_1277) ⇌ oxygen (s_1275) | cytoplasm | - | - | -
octadecanoate (n-C18:0) transport | stearate (s_1450) ⇌ stearate (s_1449) | cytoplasm | - | FAT1 | -
oxaloacetate transport | oxaloacetate (s_1271) ⇌ oxaloacetate (s_1272) | cytoplasm | - | - | -
oxidized glutathione uniport | glutathione disulfide (s_0755) → glutathione disulfide (s_0754) | cytoplasm | - | OPT1 | -
PAP uniport | adenosine 3',5'-bismonophosphate (s_0391) ⇌ adenosine 3',5'-bismonophosphate (s_0390) | cytoplasm | - | - | -
phenylacetaldehyde transport | phenylacetaldehyde (s_1318) ⇌ phenylacetaldehyde (s_1319) | cytoplasm | - | - | -
riboflavin transport | riboflavin (s_1406) → riboflavin (s_1405) | cytoplasm | - | MCH5 | -
succinate transport | succinate (s_1459) ⇌ succinate (s_1458) | cytoplasm | - | - | -
thymidine transport | thymidine (s_1494) ⇌ thymidine (s_1493) | cytoplasm | - | - | -
tryptophol transport | tryptophol (s_1529) ⇌ tryptophol (s_1530) | cytoplasm | - | - | -
xanthine transport | 9H-xanthine (s_0358) ⇌ 9H-xanthine (s_0357) | cytoplasm | - | - | -
xanthosine transport | xanthosine (s_1564) → xanthosine (s_1563) | cytoplasm | - | - | -
xylitol transport | xylitol (s_1567) ⇌ xylitol (s_1566) | cytoplasm | - | HXT15 or FPS1 | -
14-demethyllanosterol transport | 14-demethyllanosterol (s_2766) ⇌ 14-demethyllanosterol (s_0122) | cytoplasm | - | - | -
ergosta-5,7,22,24(28)-tetraen-3beta-ol transport | ergosta-5,7,22,24(28)-tetraen-3beta-ol (s_2768) ⇌ ergosta-5,7,22,24(28)-tetraen-3beta-ol (s_0662) | cytoplasm | - | - | -
octanoate (n-C8:0) transport | octanoate (s_1250) ⇌ octanoate (s_1248) | cytoplasm | - | - | -
decanoate (n-C10:0) transport | decanoate (s_0597) ⇌ decanoate (s_0595) | cytoplasm | - | - | -
laurate (n-C12:0) transport | laurate (s_1067) ⇌ laurate (s_1065) | cytoplasm | - | FAT1 | -
butyrate (n-C4:0) transport | butyrate (s_2822) ⇌ butyrate (s_2828) | cytoplasm | - | AQR1 | -
hexanoate (n-C6:0) transport | hexanoate (s_2824) ⇌ hexanoate (s_2829) | cytoplasm | - | AQR1 | -
octadecenoate (n-C18:1) transport | oleate (s_2826) ⇌ oleate (s_1260) | cytoplasm | - | FAT1 | -
P-type cation-transporting ATPase (EC 3.6.3.3) (Cadmium resistance protein 2) (Cadmium-translocating P-type ATPase) (Cd(2+)-exporting ATPase) | ATP + H2O + cadmium(2+) → ADP + H+ + phosphate + cadmium(2+) | cytoplasm | - | PCA1 | -
Sodium transport ATPase 5 (EC 3.6.3.7) | ATP + H2O + sodium → ADP + H+ + phosphate + sodium | cytoplasm | - | ENA5 or ENA2 or ENA1 | -
Broad-range acid phosphatase DET1 (EC 3.1.3.-) (Decreased ergosterol transport protein 1) | ATP + H2O + sterols ⇌ ADP + H+ + phosphate + sterols | cytoplasm | - | DET1 or YOL075C | -
glycerol 2-phosphate(2-) transport | glycerol 2-phosphate(2-) (s_4063) ⇌ glycerol 2-phosphate(2-) (s_4062) | cytoplasm | - | - | -
L-Threonine phosphate transport in via proton symport | H+ (s_0796) + O-phospho-L-threonine (s_4065) ⇌ H+ (s_0794) + O-phospho-L-threonine (s_4064) | cytoplasm | - | - | -
Guanosine transport via proton symport | H+ (s_0796) + guanosine 2'-monophosphate (s_4067) ⇌ H+ (s_0794) + guanosine 2'-monophosphate (s_4066) | cytoplasm | - | - | -
Guanosine transport via proton symport(for 3'-GMP) | H+ (s_0796) + 3'-GMP (s_4069) ⇌ H+ (s_0794) + 3'-GMP (s_4068) | cytoplasm | - | - | -
2-Phosphoglycolate transport in/out via proton symport | H+ (s_0796) + 2-phosphoglycolate (s_4070) ⇌ H+ (s_0794) + 2-phosphoglycolate (s_4071) | cytoplasm | - | - | -
cysteamine S-phosphate transport via proton symport | cysteamine S-phosphate (s_4075) ⇌ cysteamine S-phosphate (s_4072) | cytoplasm | - | - | -
2-aminobutyrate transport | H+ (s_0796) + 2-aminobutanoate (s_4080) ⇌ H+ (s_0794) + 2-aminobutanoate (s_4079) | cytoplasm | - | - | -
Uridine 2'-phosphate transport in via proton symport | H+ (s_0796) + uridine 2'-phosphate (s_4082) ⇌ H+ (s_0794) + uridine 2'-phosphate (s_4081) | cytoplasm | - | - | -
3'-UMP transport in via proton symport | H+ (s_0796) + 3'-UMP (s_4084) ⇌ H+ (s_0794) + 3'-UMP (s_4083) | cytoplasm | - | - | -
Gly-Met transport via proton symport | H+ (s_0796) + Gly-Met (s_4085) ⇌ H+ (s_0794) + Gly-Met (s_4086) | cytoplasm | - | DAL5 or PTR2 | -
N-phosphocreatine transport | H+ (s_0796) + N-phosphocreatine (s_4090) ⇌ H+ (s_0794) + N-phosphocreatine (s_4088) | cytoplasm | - | - | -
creatinine transport | H+ (s_0796) + creatinine (s_4091) ⇌ H+ (s_0794) + creatinine (s_4089) | cytoplasm | - | - | -
L-arginine phosphate transport in/out via proton symport | H+ (s_0796) + N(omega)-phospho-L-arginine (s_4093) ⇌ H+ (s_0794) + N(omega)-phospho-L-arginine (s_4092) | cytoplasm | - | - | -
Tripolyphosphate transport in via proton symport | H+ (s_0796) + triphosphate (s_4099) ⇌ H+ (s_0794) + triphosphate (s_4098) | cytoplasm | - | - | -
Cytidine- 2'- Monophosphate transport in via proton symport | H+ (s_0796) + cytidine 2'-phosphate (s_4101) ⇌ H+ (s_0794) + cytidine 2'-phosphate (s_4100) | cytoplasm | - | - | -
2',3'-Cyclic UMP transport in via proton symport | H+ (s_0796) + 2',3'-cyclic UMP (s_4103) ⇌ H+ (s_0794) + 2',3'-cyclic UMP (s_4102) | cytoplasm | - | - | -
3-Sulfino-L-alanine transport via proton antiport | H+ (s_0796) + 3-sulfino-L-alanine (s_4105) ⇌ H+ (s_0794) + 3-sulfino-L-alanine (s_4104) | cytoplasm | - | - | -
3AMP transport via diffusion (extracellular to periplasm) | 3'-AMP (s_4107) ⇌ 3'-AMP (s_4106) | cytoplasm | - | - | -
Palatinose transport in via proton symport | H+ (s_0796) + 6-O-alpha-D-glucopyranosyl-D-fructofuranose (s_4109) ⇌ H+ (s_0794) + 6-O-alpha-D-glucopyranosyl-D-fructofuranose (s_4108) | cytoplasm | - | - | -
Acetylcysteine transport via proton symport | H+ (s_0796) + N-acetyl-L-cysteine (s_4111) ⇌ H+ (s_0794) + N-acetyl-L-cysteine (s_4110) | cytoplasm | - | - | -
etrathionate transport via diffusion | tetrathionate (s_4114) ⇌ tetrathionate (s_4112) | cytoplasm | - | - | -
5-Dehydro-D-gluconate transport via proton symport | H+ (s_0796) + 5-dehydro-D-gluconate (s_4118) ⇌ H+ (s_0794) + 5-dehydro-D-gluconate (s_4117) | cytoplasm | - | - | -
ala-L-asp-L transport via proton symport | H+ (s_0796) + Ala-Asp (s_4119) ⇌ H+ (s_0794) + Ala-Asp (s_4120) | cytoplasm | - | DAL5 or PTR2 | -
2',3'-Cyclic CMP transport in via proton symport | H+ (s_0796) + 2',3'-cyclic CMP (s_4127) ⇌ H+ (s_0794) + 2',3'-cyclic CMP (s_4126) | cytoplasm | - | - | -
Methanol diffusion | methanol (s_4123) → methanol (s_4124) | cytoplasm | - | - | -
alpha-Methyl-D-glucoside transport via proton symport | H+ (s_0796) + methyl alpha-D-glucopyranoside (s_4125) ⇌ H+ (s_0794) + methyl alpha-D-glucopyranoside (s_4122) | cytoplasm | - | - | -
D-tagatose uptake via diffusion | D-tagatose (s_4130) ⇌ D-tagatose (s_4128) | cytoplasm | - | HXT15 or HXT7 or HXT6 or HXT3 or HXT13 or HXT10 or HXT4 or HXT1 or HXT5 or HXT8 or HXT9 or HXT16 or HXT2 or HXT17 or HXT11 | -
Ala-Gln transport via proton symport | H+ (s_0796) + Ala-Gln (s_4034) ⇌ H+ (s_0794) + Ala-Gln (s_4035) | cytoplasm | - | DAL5 or PTR2 | -
Ala-Thr transport via proton symport (extracellular to cytosol) | H+ (s_0796) + Ala-Thr (s_4040) ⇌ H+ (s_0794) + Ala-Thr (s_4041) | cytoplasm | - | DAL5 or PTR2 | -
Gly-Asn transport via proton symport (extracellular to cytosol) | H+ (s_0796) + Gly-Asn (s_4053) ⇌ H+ (s_0794) + Gly-Asn (s_4054) | cytoplasm | - | DAL5 or PTR2 | -
glycerol 1-phosphate transport | glycerol 1-phosphate (s_4049) ⇌ glycerol 1-phosphate (s_4048) | cytoplasm | - | - | -
D-O-Phosphoserine transport in/out via proton symport | H+ (s_0796) + O-phosphonatooxy-D-serine(2-) (s_4078) ⇌ H+ (s_0794) + O-phosphonatooxy-D-serine(2-) (s_4077) | cytoplasm | - | - | -
L-alanyl-L-glutamate transport in via proton symport | H+ (s_0796) + Ala-Glu (s_4037) ⇌ H+ (s_0794) + Ala-Glu (s_4038) | cytoplasm | - | DAL5 or PTR2 | -
L-Cysteate transport via proton symport | H+ (s_0796) + L-cysteate (s_4139) ⇌ H+ (s_0794) + L-cysteate (s_4138) | cytoplasm | - | - | -
2-Hydroxyethanesulfonate transport via proton symport | H+ (s_0796) + 2-hydroxyethane-1-sulfonate (s_4116) ⇌ H+ (s_0794) + 2-hydroxyethane-1-sulfonate (s_4115) | cytoplasm | - | - | -
3-Oxalomalate transport via proton symport | H+ (s_0796) + 3-oxalomalate(3-) (s_4137) ⇌ H+ (s_0794) + 3-oxalomalate(3-) (s_4136) | cytoplasm | - | - | -
Gly-Gln transport via proton symport | H+ (s_0796) + Gly-Gln (s_4056) ⇌ H+ (s_0794) + Gly-Gln (s_4057) | cytoplasm | - | DAL5 or PTR2 | -
N-Acetylmethionine transport via proton symport | H+ (s_0796) + N(alpha)-acetyl-L-methionine (s_4135) ⇌ H+ (s_0794) + N(alpha)-acetyl-L-methionine (s_4134) | cytoplasm | - | - | -
Phosphotyrosine transport via proton symport | H+ (s_0796) + O(4)-phospho-L-tyrosine (s_4097) ⇌ H+ (s_0794) + O(4)-phospho-L-tyrosine (s_4096) | cytoplasm | - | - | -
Ala-His transport via proton symport | H+ (s_0796) + Ala-His (s_4050) ⇌ H+ (s_0794) + Ala-His (s_4051) | cytoplasm | - | DAL5 or PTR2 | -
thymidine 3-monophosphate transport | thymidine 3'-monophosphate (s_4045) ⇌ thymidine 3'-monophosphate (s_4044) | cytoplasm | - | - | -
thymidine 5-monophosphate transport | thymidine 5'-monophosphate (s_4047) ⇌ thymidine 5'-monophosphate (s_4046) | cytoplasm | - | - | -
Gly-Glu transport via proton symport (extracellular to cytosol) | H+ (s_0796) + Gly-Glu (s_4059) ⇌ H+ (s_0794) + Gly-Glu (s_4060) | cytoplasm | - | DAL5 or PTR2 | -
23cGMP transport via diffusion (extracellular to periplasm) | 2',3'-cyclic GMP (s_4095) ⇌ 2',3'-cyclic GMP (s_4094) | cytoplasm | - | - | -
D-Glycerate 2-phosphate transport in/out via proton symport | H+ (s_0796) + 2-phospho-D-glyceric acid (s_4141) ⇌ 2-phospho-D-glyceric acid (s_0188) + H+ (s_0794) | cytoplasm | - | - | -
3-Phospho-D-glycerate transport in/out via proton symport | H+ (s_0796) + 3-phosphonato-D-glycerate(3-) (s_4142) ⇌ 3-phosphonato-D-glycerate(3-) (s_0260) + H+ (s_0794) | cytoplasm | - | - | -
D-glucose 1-phosphate transport via diffusion | D-glucose 1-phosphate (s_4145) ⇌ D-glucose 1-phosphate (s_0567) | cytoplasm | - | - | -
carbamoyl phosphate nuclear transport via diffusion | carbamoyl phosphate (s_4146) ⇌ carbamoyl phosphate (s_0455) | cytoplasm | - | - | -
Met-Ala transport via proton symport (extracellular to cytosol) | H+ (s_0796) + Met-Ala (s_4143) ⇌ H+ (s_0794) + Met-Ala (s_4144) | cytoplasm | - | DAL5 or PTR2 | -
O-Phospho-L-serine transport in via proton symport | H+ (s_0796) + 3-phospho-serine (s_4147) ⇌ 3-phospho-serine (s_0259) + H+ (s_0794) | cytoplasm | - | - | -
GMP transport via proton symport | H+ (s_0796) + GMP (s_4148) ⇌ GMP (s_0782) + H+ (s_0794) | cytoplasm | - | - | -
myo-inositol phosphate transport via diffusion (extracellular to periplasm) | myo-inositol hexakisphosphate (s_4149) ⇌ myo-inositol hexakisphosphate (s_1158) | cytoplasm | - | - | -
D-glucose 6-phosphate transport | D-glucose 6-phosphate (s_4150) ⇌ D-glucose 6-phosphate (s_0568) | cytoplasm | - | - | -
UMP transport | UMP (s_4151) ⇌ UMP (s_1545) | cytoplasm | - | - | -
Phosphoenolpyruvate transport in via proton symport | H+ (s_0796) + phosphoenolpyruvate (s_4152) ⇌ H+ (s_0794) + phosphoenolpyruvate (s_1360) | cytoplasm | - | - | -
Mannose 6-phosphate transport via diffusion (extracellular to periplasm) | D-mannose 6-phosphate (s_4153) ⇌ D-mannose 6-phosphate (s_0574) | cytoplasm | - | - | -
O-Phosphoryl-Ethanolamine transport in via proton symport | H+ (s_0796) + O-phosphoethanolamine (s_4154) ⇌ H+ (s_0794) + O-phosphoethanolamine (s_1239) | cytoplasm | - | DNF2 | -
6-Phospho-D-gluconate transport in/out via proton symport | H+ (s_0796) + 6-phospho-D-gluconate (s_4155) ⇌ 6-phospho-D-gluconate (s_0340) + H+ (s_0794) | cytoplasm | - | - | -
MAN1P transport in/out via proton symport | H+ (s_0796) + D-mannose 1-phosphate (s_4156) ⇌ D-mannose 1-phosphate (s_0573) + H+ (s_0794) | cytoplasm | - | - | -
Pyrophosphate transport in via proton symport | 2 H+ (s_0796) + diphosphate (s_4157) ⇌ diphosphate (s_0633) + 2 H+ (s_0794) | cytoplasm | - | - | -
Choline phosphate intracellular transport | choline phosphate (s_4158) ⇌ choline phosphate (s_0514) | cytoplasm | - | - | -
thiosulfate transport | thiosulfate (s_4159) ⇌ thiosulfate (s_4113) | cytoplasm | - | - | -
AMP transport in/out via proton symport | H+ (s_0796) + AMP (s_4160) ⇌ AMP (s_0423) + H+ (s_0794) | cytoplasm | - | - | -
23cAMP transport via diffusion (extracellular to periplasm) | 2',3'-cyclic AMP (s_4161) ⇌ 2',3'-cyclic AMP (s_0131) | cytoplasm | - | - | -
Adenosine- 2'-Monophosphate transport in via proton symport | H+ (s_0796) + adenosine 2'-phosphate (s_4162) ⇌ adenosine 2'-phosphate (s_0389) + H+ (s_0794) | cytoplasm | - | - | -
CMP transport in/out via proton symport | H+ (s_0796) + CMP (s_4163) ⇌ CMP (s_0526) + H+ (s_0794) | cytoplasm | - | - | -
D-glucosamine transport via diffusion (extracellular to periplasm) | D-Glucosamine (s_4164) ⇌ D-Glucosamine (s_3953) | cytoplasm | - | - | -
L-Citrulline transport in via proton symport | H+ (s_0796) + L-citrulline (s_4166) ⇌ H+ (s_0794) + L-citrulline (s_0979) | cytoplasm | - | GAP1 | -
Dihydroxyacetone transport via facilitated diffusion | glycerone (s_4167) ⇌ glycerone (s_0771) | cytoplasm | - | - | -
Ala-Leu transport via proton symport (extracellular to cytosol) | H+ (s_0796) + Ala-Leu (s_4168) ⇌ H+ (s_0794) + Ala-Leu (s_4169) | cytoplasm | - | DAL5 or PTR2 | -
L-alanylglycine transport via proton antiport | H+ (s_0796) + Ala-Gly (s_4170) ⇌ H+ (s_0794) + Ala-Gly (s_4171) | cytoplasm | - | DAL5 or PTR2 | -
N-acetyl-L-glutamate transport | N-acetyl-L-glutamate (s_4172) ⇌ N-acetyl-L-glutamate (s_4173) | cytoplasm | - | - | -
Lipoamide transport via proton symport | H+ (s_0796) + lipoamide (s_4174) ⇌ H+ (s_0794) + lipoamide (s_4175) | cytoplasm | - | - | -
L-methionine S-oxide transport via diffusion (extracellular) | L-Methionine S-oxide (s_4176) ⇌ L-Methionine S-oxide (s_3837) | cytoplasm | - | - | -
Cysteamine transport via proton antiport | H+ (s_0796) + cysteamine (s_4074) ⇌ H+ (s_0794) + cysteamine (s_4073) | cytoplasm | - | - | -
Acetoacetate transport via diffusion | acetoacetate (s_4133) ⇌ acetoacetate (s_4132) | cytoplasm | - | AQR1 | -
Ca(2+) transport | H+ (s_0796) + Ca(2+) (s_4199) ⇌ H+ (s_0794) + Ca(2+) (s_3880) | cytoplasm | - | SMF1 | -
chloride transport | chloride (s_4200) ⇌ chloride (s_3778) | cytoplasm | - | BOR1 | -
Cu2(+) transport | H+ (s_0796) + Cu2(+) (s_4201) ⇌ H+ (s_0794) + Cu2(+) (s_4019) | cytoplasm | - | SMF1 | -
Mn(2+) transport | H+ (s_0796) + Mn(2+) (s_4202) ⇌ H+ (s_0794) + Mn(2+) (s_3801) | cytoplasm | - | ALR1 | -
Zn(2+) transport | H+ (s_0796) + Zn(2+) (s_4203) ⇌ H+ (s_0794) + Zn(2+) (s_3822) | cytoplasm | - | ZRT1 or ZRT2 | -
Mg(2+) transport | H+ (s_0796) + Mg(2+) (s_4204) ⇌ H+ (s_0794) + Mg(2+) (s_4013) | cytoplasm | - | HIP1 or ALR1 | -
ethyl hexanoate transport | ethyl hexanoate (s_4221) ⇌ ethyl hexanoate (s_4226) | cytoplasm | - | - | -
ethyl octanoate transport | ethyl octanoate (s_4222) ⇌ ethyl octanoate (s_4227) | cytoplasm | - | - | -
ethyl butanoate transport | ethyl butanoate (s_4223) ⇌ ethyl butanoate (s_4228) | cytoplasm | - | - | -
hexyl acetate transport | hexyl acetate (s_4224) → hexyl acetate (s_4229) | cytoplasm | - | - | -
ethyl decanoate transport | ethyl decanoate (s_4225) → ethyl decanoate (s_4230) | cytoplasm | - | - | -
propanal transport, cytosol | propanal (s_4232) ⇌ propanal (s_4236) | cytoplasm | - | - | -
1-propyl alcohol transport, cytosol | propanol (s_4233) ⇌ propanol (s_4237) | cytoplasm | - | - | -
methional transport, cytosol | methional (s_4238) ⇌ methional (s_4242) | cytoplasm | - | - | -
methionol transport, cytosol | methionol (s_4239) ⇌ methionol (s_4243) | cytoplasm | - | - | -
(4-hydroxyphenyl)acetaldehyde transport, cytosol | (4-hydroxyphenyl)acetaldehyde (s_4244) ⇌ (4-hydroxyphenyl)acetaldehyde (s_4248) | cytoplasm | - | - | -
tyrosol transport, cytosol | tyrosol (s_4245) ⇌ tyrosol (s_4249) | cytoplasm | - | - | -
tyrosyl acetate transport | tyrosyl acetate (s_4254) → tyrosyl acetate (s_4255) | cytoplasm | - | - | -
methionyl acetate transport | methionyl acetate (s_4256) → methionyl acetate (s_4257) | cytoplasm | - | - | -
propyl acetate transport | propyl acetate (s_4258) → propyl acetate (s_4259) | cytoplasm | - | - | -
ethyl propionate transport | ethyl propionate (s_4261) → ethyl propionate (s_4262) | cytoplasm | - | AQR1 or JEN1 | -
ethyl-(2S)-lactate transport | ethyl (2S)-lactate (s_4271) ⇌ ethyl (2S)-lactate (s_4270) | cytoplasm | - | - | -
ethyl-(2R)-lactate transport | ethyl (2R)-lactate (s_4273) ⇌ ethyl (2R)-lactate (s_4272) | cytoplasm | - | - | -
diethyl-succinate transport | diethyl succinate (s_4274) ⇌ diethyl succinate (s_4275) | cytoplasm | - | - | -
monoethyl-succinate transport | monoethyl succinate (s_4276) ⇌ monoethyl succinate (s_4277) | cytoplasm | - | - | -
ethyl-benzoate transport | ethyl benzoate (s_4278) ⇌ ethyl benzoate (s_4279) | cytoplasm | - | - | -
ethyl-pyruvate transport | ethyl pyruvate (s_4280) ⇌ ethyl pyruvate (s_4281) | cytoplasm | - | - | -
benzyl-acetate transport | benzyl acetate (s_4288) ⇌ benzyl acetate (s_4289) | cytoplasm | - | - | -
ethyl-isobutyrate transport | ethyl isobutyrate (s_4286) ⇌ ethyl isobutyrate (s_4287) | cytoplasm | - | - | -
ethyl-2-methylbutyrate transport | ethyl 2-methylbutyrate (s_4283) ⇌ ethyl 2-methylbutyrate (s_4284) | cytoplasm | - | - | -
choline transport | choline (s_0513) + H+ (s_0796) → choline (s_0512) + H+ (s_0794) | cytoplasm | - | HNM1 | -
Protein PNS1 (pH nine-sensitive protein 1) | choline (s_0512) ⇌ choline (s_0513) | cytoplasm | - | PNS1 | -
glycerol transport | glycerol (s_0766) + H+ (s_0796) → glycerol (s_0765) + H+ (s_0794) | cytoplasm | - | STL1 or GUP1 or GUP2 | -
glycerol transport via channel | glycerol (s_0765) → glycerol (s_0766) | cytoplasm | - | AQY3 or FPS1 | -
putrescine excretion | putrescine (s_1389) → putrescine (s_1390) | cytoplasm | - | TPO5 | - Closed in the default model.
putrescine transport | H+ (s_0794) + putrescine (s_1390) ⇌ H+ (s_0796) + putrescine (s_1389) | cytoplasm | - | TPO1 or TPO4 | -
spermidine excretion | spermidine (s_1439) → spermidine (s_1440) | cytoplasm | - | TPO5 | - Closed in the default model.
spermidine transport | H+ (s_0794) + spermidine (s_1440) ⇌ H+ (s_0796) + spermidine (s_1439) | cytoplasm | - | AGP2 or DUR3 or GAP1 or TPO1 or TPO4 or SAM3 | -